Cardiolipin Biosynthesis CL(16:1(9Z)/18:1(9Z)/18:0/22:5(4Z,7Z,10Z,13Z,16Z)) (SMP0640904)

Organism: Rattus norvegicus
Category: Metabolite Pathway / Metabolic
Propagated by homology from SMP0210057

Summary:
Cardiolipin (CL) is an important component of the inner mitochondrial membrane where it constitutes about 20% of the total lipid composition. It is essential for the optimal function of numerous enzymes that are involved in mitochondrial energy metabolism (Wikipedia). Cardiolipin biosynthesis occurs mainly in the mitochondria, but there also exists an alternative synthesis route for CDP-diacylglycerol that takes place in the endoplasmic reticulum. This second route may supplement this pathway. All membrane-localized enzymes are coloured dark green in the image. First, dihydroxyacetone phosphate (or glycerone phosphate) from glycolysis is used by the cytosolic enzyme glycerol-3-phosphate dehydrogenase [NAD(+)] to synthesize sn-glycerol 3-phosphate. Second, the mitochondrial outer membrane enzyme glycerol-3-phosphate acyltransferase esterifies an acyl-group to the sn-1 position of sn-glycerol 3-phosphate to form 1-acyl-sn-glycerol 3-phosphate (lysophosphatidic acid or LPA). Third, the enzyme 1-acyl-sn-glycerol-3-phosphate acyltransferase converts LPA into phosphatidic acid (PA or 1,2-diacyl-sn-glycerol 3-phosphate) by esterifying an acyl-group to the sn-2 position of the glycerol backbone. PA is then transferred to the inner mitochondrial membrane to continue cardiolipin synthesis. Fourth, magnesium-dependent phosphatidate cytidylyltransferase catalyzes the conversion of PA into CDP-diacylglycerol. Fifth, CDP-diacylglycerol--glycerol-3-phosphate 3-phosphatidyltransferase synthesizes phosphatidylglycerophosphate (PGP). Sixth, phosphatidylglycerophosphatase and protein-tyrosine phosphatase dephosphorylates PGP to form phosphatidylglycerol (PG). Last, cardiolipin synthase catalyzes the synthesis of cardiolipin by transferring a phosphatidyl group from a second CDP-diacylglycerol to PG. It requires a divalent metal cation cofactor.

References:
PMID 15057822, PMID 22673903, PMID 15489334, PMID 15632090